# Sulfur metabolism - Escherichia coli clone D i2
KEGG pathway eld00920
Organism: Escherichia coli clone D i2 (Prokaryotes > Bacteria > Enterobacteria > Escherichia)
Genes are placed on KEGG's reference pathway by orthology. The organism may not use every step.
Class: Metabolism > Energy metabolism

Sulfur is an essential element for life and the metabolism of organic sulfur compounds plays an important role in the global sulfur cycle. Sulfur occurs in various oxidation states ranging from +6 in sulfate to -2 in sulfide (H2S). Sulfate reduction can occur in both an energy consuming assimilatory pathway and an energy producing dissimilatory pathway. The assimilatory pathway, which is found in a wide range of organisms, produces reduced sulfur compounds for the biosynthesis of S-containing amino acids and does not lead to direct excretion of sulfide. In the dissimilatory pathway, which is restricted to obligatory anaerobic bacterial and archaeal lineages, sulfate (or sulfur) is the terminal electron acceptor of the respiratory chain producing large quantities of inorganic sulfide. Both pathways start from the activation of sulfate by reaction with ATP to form adenylyl sulfate (APS). In the assimilatory pathway APS is converted to 3'-phosphoadenylyl sulfate (PAPS) and then reduced to sulfite, and sulfite is further reduced to sulfide by the assimilatory sulfite reductase. In the dissimilatory pathway APS is directly reduced to sulfite, and sulfite is further reduced to sulfide by the dissimilatory sulfite reductase. The capacity for oxidation of sulfur is quite widespread among bacteria and archaea, comprising phototrophs and chemolithoautotrophs. The SOX (sulfur-oxidation) system is a well-known sulfur oxidation pathway and is found in both photosynthetic and non-photosynthetic sulfur-oxidizing bacteria. Green sulfur bacteria and purple sulfur bacteria carry out anoxygenic photosynthesis with reduced sulfur compounds such as sulfide and elemental sulfur, as well as thiosulfate (in some species with the SOX system), as the electron donor for photoautotrophic growth. In some chemolithoautotrophic sulfur oxidizers (such as Thiobacillus denitrificans), it has been suggested that dissimilatory sulfur reduction enzymes operate in the reverse direction, forming a sulfur oxidation pathway from sulfite to APS and then to sulfate.

Assimilatory sulfate reduction, sulfate => H2S (module M00176, complete in this genome):
(1) Sulfate <=> Adenylyl sulfate. ATP + Sulfate <=> Diphosphate + Adenylyl sulfate (R00529, EC 2.7.7.4). Catalysed by sulfate adenylyltransferase subunit 1: cysN (i02_3045); sulfate adenylyltransferase subunit 2: cysD (i02_3046).
(2) Adenylyl sulfate => 3'-Phosphoadenylyl sulfate. ATP + Adenylyl sulfate <=> ADP + 3'-Phosphoadenylyl sulfate (R00509, EC 2.7.1.25). Catalysed by adenylylsulfate kinase: cysC (i02_3044).
(3) 3'-Phosphoadenylyl sulfate => Sulfite. Thioredoxin + 3'-Phosphoadenylyl sulfate <=> Thioredoxin disulfide + Sulfite + Adenosine 3',5'-bisphosphate (R02021, EC 1.8.4.8). Catalysed by phosphoadenosine phosphosulfate reductase: cysH (i02_3048).
(4) Sulfite <=> Hydrogen sulfide. Hydrogen sulfide + 3 NADP+ + 3 H2O <=> Sulfite + 3 NADPH + 3 H+ (R00858, EC 1.8.1.2). Catalysed by sulfite reductase (NADPH) flavoprotein alpha-component: cysJ (i02_3050); sulfite reductase (NADPH) hemoprotein beta-component: cysI (i02_3049).

Cysteine biosynthesis, serine => cysteine (module M00021, complete in this genome):
(1) L-Serine => O-Acetyl-L-serine. L-Serine + Acetyl-CoA <=> O-Acetyl-L-serine + CoA (R00586, EC 2.3.1.30). Catalysed by serine O-acetyltransferase: cysE (i02_4093).
(2) O-Acetyl-L-serine + Hydrogen sulfide => L-Cysteine. O-Acetyl-L-serine + Hydrogen sulfide <=> L-Cysteine + Acetate (R00897, EC 2.5.1.47). Catalysed by cysteine synthase: cysK (i02_2746).

Further reactions:
- 3'-Phosphoadenylyl sulfate => Adenylyl sulfate. 3'-Phosphoadenylyl sulfate + H2O <=> Adenylyl sulfate + Orthophosphate (R00508, EC 3.1.3.7). Catalysed by 3'(2'), 5'-bisphosphate nucleotidase: cysQ (i02_4816).
- O-Succinyl-L-homoserine + Hydrogen sulfide => Succinate + L-Homocysteine. O-Succinyl-L-homoserine + Hydrogen sulfide <=> L-Homocysteine + Succinate (R01288, EC 2.5.1.48). Catalysed by cystathionine gamma-synthase: metB (i02_4484).
- Dimethyl sulfoxide => Dimethyl sulfide. Dimethyl sulfide + Menaquinone + H2O <=> Dimethyl sulfoxide + Menaquinol (R09501, EC 1.8.5.3). Catalysed by anaerobic dimethyl sulfoxide reductase subunit A: dmsA (i02_0945); anaerobic dimethyl sulfoxide reductase subunit B: dmsB (i02_0946); anaerobic dimethyl sulfoxide reductase subunit C: dmsC (i02_0947).
- Thiosulfate => Sulfite. Thiosulfate + Cyanide ion <=> Sulfite + Thiocyanate (R01931, EC 2.8.1.1). Catalysed by thiosulfate/3-mercaptopyruvate sulfurtransferase: sseA (i02_2839); thiosulfate sulfurtransferase: glpE (i02_3874); thiosulfate sulfurtransferase: pspE (i02_1607).
- Thiosulfate <=> Hydrogen sulfide + Sulfite. Thiosulfate + Menaquinol <=> Sulfite + Hydrogen sulfide + Menaquinone (R10149, EC 1.8.5.5). Catalysed by thiosulfate reductase cytochrome b subunit: ydhU (i02_1886).
- L-Homoserine => O-Succinyl-L-homoserine. Succinyl-CoA + L-Homoserine <=> CoA + O-Succinyl-L-homoserine (R01777, EC 2.3.1.46). Catalysed by homoserine O-succinyltransferase/O-acetyltransferase: metA (i02_4560).
- Taurine => Sulfite. Taurine + 2-Oxoglutarate + Oxygen <=> Sulfite + Aminoacetaldehyde + Succinate + CO2 (R05320, EC 1.14.11.17). Catalysed by taurine dioxygenase: tauD (i02_0458).
- Alkanesulfonate => Sulfite. Alkanesulfonate + Reduced FMN + Oxygen <=> Aldehyde + FMN + Sulfite + H2O (R07210, EC 1.14.14.5). Catalysed by FMN reductase: ycbP (i02_0988); alkanesulfonate monooxygenase: ycbN (i02_0986).
- Methanesulfonic acid => Sulfite. Methanesulfonic acid + Reduced FMN + Oxygen <=> FMN + Sulfite + H2O + Formaldehyde (R10206, EC 1.14.14.34, 1.14.14.5). Catalysed by FMN reductase: ycbP; alkanesulfonate monooxygenase: ycbN.

Other genes on the map:
- cysP (i02_2757): thiosulfate transporter subunit [K02048]
- sbp (i02_4462): sulfate transporter subunit [K23163]
- cysU (i02_2756): sulfate/thiosulfate transporter subunit [K02046]
- cysW (i02_2755): sulfate/thiosulfate transporter permease [K02047]
- cysA (i02_2754): sulfate/thiosulfate transporter subunit [K02045; EC 7.3.2.3]
- tauA (i02_0454): taurine transporter substrate binding subunit [K15551]
- tauC (i02_0457): taurine transporter subunit [K15552]
- tauB (i02_0455): taurine transporter ATP-binding subunit [K10831; EC 7.6.2.7]
- ycbO (i02_0987): alkanesulfonate transporter substrate-binding component [K15553]
- ssuC (i02_0985): alkanesulfonate transporter permease subunit [K15554]
- ssuB (i02_0984): aliphatic sulfonates transport ATP-binding component [K15555; EC 7.6.2.14]

Compounds on the reference map, across all species:
Acetate; 3'-Phosphoadenylyl sulfate; Adenosine 3',5'-bisphosphate; Sulfate; L-Serine; Sulfur; Sulfite; L-Cysteine; L-Homocysteine; Adenylyl sulfate; L-Homoserine; Hydrogen sulfide; Thiosulfate; Cystathionine; O-Acetyl-L-serine; O-Acetyl-L-homoserine; O-Succinyl-L-homoserine; Trithionate

Modules complete in this genome:
- Cysteine biosynthesis, serine => cysteine (M00021)
- Assimilatory sulfate reduction, sulfate => H2S (M00176)
